tarmodcandida (hongzhonglu/AlphaGEM): Exchange reaction
Organism: Saccharomyces cerevisiae S288C
264 reactions.

Boundary reactions, extracellular space, leaves the system: (1->3)-beta-D-glucan; (R)-carnitine; (R)-lactate; (R)-mevalonate; (R)-pantothenate; (R,R)-2,3-butanediol; (S)-3-methyl-2-oxopentanoate; (S)-lactate; (S)-malate; 1-(sn-glycero-3-phospho)-1D-myo-inositol; 1-acylglycerophosphocholine; 2'-deoxyadenosine; 2'-deoxyguanosine; 2'-deoxyinosine; 2'-deoxyuridine; 2-isopropylmalate; 2-methylbutanal; 2-methylbutanol; 2-methylbutyl acetate; 2-oxoglutarate; 2-phenylethanol; 3-methylbutanal; 4-aminobenzoate; 5-aminolevulinate; 5-formyltetrahydrofolic acid; 7,8-diaminononanoate; 8-amino-7-oxononanoate; 9H-xanthine; acetaldehyde; acetate; adenine; adenosine 3',5'-bismonophosphate; adenosine; allantoate; allantoin; trehalose; alpha-D-glucosamine 6-phosphate; biotin; carbon dioxide; choline; citrate; cytidine; cytosine; D-arabinose; D-fructose; D-galactose; D-galacturonate; D-glucitol; D-mannose; D-ribose; D-xylose; decanoate; deoxycytidine; dTTP; episterol; ergosterol; ethanol; ethanolamine; ethyl acetate; fecosterol; FMN; folate; formate; fumarate; gamma-aminobutyrate; glutathione disulfide; glutathione; glycerol; L-glycine; glycolaldehyde; glyoxylate; guanine; guanosine; hexadecanal; hypoxanthine; indol-3-ylacetaldehyde; inosine; isoamyl acetate; isoamylol; isobutanol; isobutyl acetate; isobutyraldehyde; L-alanine; L-arabinitol; L-arabinose; L-arginine; L-asparagine; L-aspartate; L-cysteine; L-glucitol; L-glutamate; L-glutamine; L-histidine; L-homoserine; L-isoleucine; L-leucine; L-lysine; L-methionine; L-phenylalanine; L-proline; L-serine; L-sorbose; L-threonine; L-tryptophan; L-tyrosine; L-valine; lanosterol; laurate; maltose; myo-inositol; N,N'-diformyldityrosine; nicotinate; NMN; octanoate; ornithine; oxaloacetate; palmitate; palmitoleate; pectin; phenethyl acetate; phenylacetaldehyde; putrescine; pyridoxine; pyruvate; riboflavin; S-adenosyl-L-methionine; S-methyl-L-methionine; sn-glycero-3-phosphocholine; spermidine; spermine; stearate; succinate; sucrose; sulphite; taurine; TDP; thiamine; TMP; thymidine; tryptophol; uracil; urea; uridine; xanthosine; xylitol; zymosterol; 14-demethyllanosterol; ergosta-5,7,22,24(28)-tetraen-3beta-ol; butyrate; hexanoate.
Boundary reactions, extracellular space, leaves the system: oleate; myristate; raffinose; melibiose; cysteamine; methanol; Ala-Gly; 3-oxalomalate(3-); 6-O-alpha-D-glucopyranosyl-D-fructofuranose; 5-dehydro-D-gluconate; D-tagatose; turanose; D-glucose 6-phosphate; alpha-maltotriose; D-glucose 1-phosphate; methyl alpha-D-glucopyranoside; D-Glucosamine; glycerone; Ala-Gln; Ala-Leu; Gly-Gln; Ala-His; Gly-Asn; Ala-Glu; Gly-Met; Ala-Asp; Gly-Glu; Ala-Thr; Met-Ala; L-citrulline; 2-aminobutanoate; choline phosphate; glycerol 1-phosphate; 2-phospho-D-glyceric acid; GMP; 3-phospho-serine; O-phosphonatooxy-D-serine(2-); diphosphate; triphosphate; phosphoenolpyruvate; N(omega)-phospho-L-arginine; carbamoyl phosphate; O-phosphoethanolamine; cysteamine S-phosphate; guanosine 2'-monophosphate; glycerol 2-phosphate(2-); 3'-GMP; 2-phosphoglycolate; 6-phospho-D-gluconate; D-mannose 6-phosphate; 2',3'-cyclic GMP; O(4)-phospho-L-tyrosine; O-phospho-L-threonine; 3-phosphonato-D-glycerate(3-); adenosine 2'-phosphate; 3'-AMP; 2',3'-cyclic AMP; D-mannose 1-phosphate; AMP; N(alpha)-acetyl-L-methionine; L-Methionine S-oxide; 3-sulfino-L-alanine; N-acetyl-L-cysteine; L-cysteate; 2-hydroxyethane-1-sulfonate; acetoacetate; N-acetyl-L-glutamate; UMP; CMP; thymidine 5'-monophosphate; thymidine 3'-monophosphate; cytidine 2'-phosphate; uridine 2'-phosphate; 3'-UMP; 2',3'-cyclic CMP; 2',3'-cyclic UMP; ethyl hexanoate; ethyl octanoate; ethyl butanoate; hexyl acetate; ethyl decanoate; propanal; propanol; methional; methionol; (4-hydroxyphenyl)acetaldehyde; tyrosol; tyrosyl acetate; methionyl acetate; propyl acetate; ethyl propionate; hydrogen sulfide; alkanesulfonate; taurocholate.
Boundary reactions, extracellular space, both ways: ammonium; D-glucose; H+; iron(2+); oxygen; phosphate; potassium; sodium; sulphate; H2O; chloride; Cu2(+); Mn(2+); Zn(2+); Mg(2+); Ca(2+).
Boundary reactions, extracellular space, closed by default: bicarbonate.
Boundary reactions, cytosol, leaves the system: biomass.
Boundary reactions, cytosol, closed by default: lipid backbone; lipid chain.